A KEGG organism pathway
Organism: Hydrogenophaga sp. ANAO-22 (Prokaryotes > Bacteria > Betaproteobacteria > Hydrogenophaga)
Projected from a reference pathway through KEGG orthologs, so not all of it need apply to this organism.

Reaction sequence 1:
Step 1: L-Glutamate => N-Acetyl-L-glutamate. Acetyl-CoA + L-Glutamate <=> CoA + N-Acetyl-L-glutamate (R00259, EC 2.3.1.1). Catalysed by glutamate N-acetyltransferase / amino-acid N-acetyltransferase: argJ (ABSY19_08570); amino-acid N-acetyltransferase: argA (ABSY19_27175); N-acetylglutamate synthase: ABSY19_25335.
Step 2: N-Acetyl-L-glutamate => N-Acetyl-L-glutamate 5-phosphate. ATP + N-Acetyl-L-glutamate <=> ADP + N-Acetyl-L-glutamate 5-phosphate (R02649, EC 2.7.2.8). Catalysed by acetylglutamate kinase: argB (ABSY19_17865).
Step 3: N-Acetyl-L-glutamate 5-phosphate => N-Acetyl-L-glutamate 5-semialdehyde. N-Acetyl-L-glutamate 5-semialdehyde + Orthophosphate + NADP+ <=> N-Acetyl-L-glutamate 5-phosphate + NADPH + H+ (R03443, EC 1.2.1.38). Catalysed by N-acetyl-gamma-glutamyl-phosphate reductase: argC (ABSY19_15270).
Step 4: N-Acetyl-L-glutamate 5-semialdehyde => N-Acetylornithine. N-Acetylornithine + 2-Oxoglutarate <=> N-Acetyl-L-glutamate 5-semialdehyde + L-Glutamate (R02283, EC 2.6.1.11). Catalysed by acetylornithine/N-succinyldiaminopimelate aminotransferase: ABSY19_22555.
Step 5: N-Acetylornithine <=> L-Ornithine. N-Acetylornithine + L-Glutamate <=> L-Ornithine + N-Acetyl-L-glutamate (R02282, EC 2.3.1.35). Catalysed by glutamate N-acetyltransferase / amino-acid N-acetyltransferase: argJ.

Reaction sequence 2:
Step 1: Carbamoyl phosphate + L-Ornithine => L-Citrulline. Carbamoyl phosphate + L-Ornithine <=> Orthophosphate + L-Citrulline (R01398, EC 2.1.3.3). Catalysed by ornithine carbamoyltransferase: argF (ABSY19_22550).
Step 2: L-Citrulline + L-Aspartate => N-(L-Arginino)succinate. ATP + L-Citrulline + L-Aspartate <=> AMP + Diphosphate + N-(L-Arginino)succinate (R01954, EC 6.3.4.5). Catalysed by argininosuccinate synthase: argG (ABSY19_06365).
Step 3: N-(L-Arginino)succinate => L-Arginine + Fumarate. N-(L-Arginino)succinate <=> Fumarate + L-Arginine (R01086, EC 4.3.2.1). Catalysed by argininosuccinate lyase: argH (ABSY19_19680).

Reaction sequence 3 (genes listed for only part of it):
Step 1: Ammonia => L-Glutamine. ATP + L-Glutamate + Ammonia <=> ADP + Orthophosphate + L-Glutamine (R00253, EC 6.3.1.2). Catalysed by glutamine synthetase: ABSY19_01125, glnA (ABSY19_03445), ABSY19_13815, ABSY19_13865, ABSY19_18550.
Step 2: L-Glutamine => Carbamoyl phosphate. 2 ATP + L-Glutamine + HCO3- + H2O <=> 2 ADP + Orthophosphate + L-Glutamate + Carbamoyl phosphate (R00575, EC 6.3.5.5). Catalysed by carbamoyl-phosphate synthase large subunit: carB (ABSY19_01610); carbamoyl-phosphate synthase small subunit: carA (ABSY19_01615).
Step 3: Carbamoyl phosphate => L-Citrulline. Reaction R01398 (argF), as in step 1 of reaction sequence 2.
Step 4: L-Citrulline => N-(L-Arginino)succinate. Reaction R01954 (argG), as in step 2 of reaction sequence 2.
Step 5: N-(L-Arginino)succinate => L-Arginine. Reaction R01086 (argH), as in step 3 of reaction sequence 2.
Step 6: L-Arginine => CO2 + Ammonia. Reaction R13308. No gene is listed for this step.

Further reactions:
* L-Arginine => L-Ornithine + Urea. L-Arginine + H2O <=> L-Ornithine + Urea (R00551, EC 3.5.3.1). Catalysed by arginase: rocF (ABSY19_17715).
* L-Glutamate <=> Ammonia. L-Glutamate + NAD+ + H2O <=> 2-Oxoglutarate + Ammonia + NADH + H+ (R00243, EC 1.4.1.3). Catalysed by glutamate dehydrogenase (NAD(P)+): ABSY19_24065.
* L-Glutamate <=> Ammonia. L-Glutamate + NADP+ + H2O <=> 2-Oxoglutarate + Ammonia + NADPH + H+ (R00248, EC 1.4.1.3, 1.4.1.4). Catalysed by glutamate dehydrogenase (NAD(P)+): ABSY19_24065; glutamate dehydrogenase (NADP+): gdhA (ABSY19_04250).
* L-Glutamine => Ammonia. L-Glutamine + H2O <=> L-Glutamate + Ammonia (R00256, EC 3.5.1.2, 6.3.5.5). Catalysed by glutaminase: ABSY19_14205; carbamoyl-phosphate synthase large subunit: carB; carbamoyl-phosphate synthase small subunit: carA.
* Urea <=> Urea-1-carboxylate. ATP + Urea + HCO3- <=> ADP + Orthophosphate + Urea-1-carboxylate (R00774, EC 6.3.4.6). Catalysed by urea/guanidine carboxylase: ABSY19_05200.
* Urea-1-carboxylate => CO2. Urea-1-carboxylate + H2O <=> 2 CO2 + 2 Ammonia (R00005, EC 3.5.1.54). Catalysed by allophanate hydrolase: atzF (ABSY19_05205).
* Urea => Ammonia + HCO3-. Urea + 2 H2O <=> HCO3- + 2 Ammonia (R13420, EC 3.5.1.5). Catalysed by urease subunit alpha: ureC (ABSY19_21735); urease subunit beta: ABSY19_21740; urease subunit gamma: ABSY19_21750.
* 2-Oxoglutarate => L-Glutamate. L-Alanine + 2-Oxoglutarate <=> Pyruvate + L-Glutamate (R00258, EC 2.6.1.2). Catalysed by alanine-synthesizing transaminase: ABSY19_25300.

Name of this pathway: Arginine biosynthesis - Hydrogenophaga sp. ANAO-22
KEGG pathway hyda00220
Class: Metabolism > Amino acid metabolism

Modules complete in this genome:
* Ornithine biosynthesis, glutamate => ornithine (M00028)
* Arginine biosynthesis, ornithine => arginine (M00844)
